AGORA2 Helicobacter pylori Hp M4: O-glycan degradation
Organism: Helicobacter pylori Hp M4
4 reactions and 1 gene.
Reactions are grouped by the subsystem they have in other AGORA2 strains.

1. GD1b synthase
   CMP-N-acetyl-beta-neuraminate(2-) + ganglioside GM1 <=> CMP + GD1b + H+  (cytoplasm)
   Genes: DV52_RS05825

2. GD2 synthase
   N-Acetyl-D-galactosaminyl-1,4-beta-N-acetylneuraminyl-2,3-alpha-D- galactosyl-1,4-beta-D-glucosylceramide + CMP-N-acetyl-beta-neuraminate(2-) <=> CMP + GD2 + H+  (cytoplasm)
   Genes: DV52_RS05825

3. GQ1 synthase
   CMP-N-acetyl-beta-neuraminate(2-) + GT1a <=> CMP + GQ1 + H+  (cytoplasm)
   Genes: DV52_RS05825

4. GT1b synthase
   CMP-N-acetyl-beta-neuraminate(2-) + N-acetylneuraminosyl-D-galactosyl-N-acetyl-D-galactosaminyl-(N-acetylneuraminosyl)-D-galactosyl-D-glucosylceramide dianion <=> CMP + GT1b + H+  (cytoplasm)
   Genes: DV52_RS05825